Cardiolipin Biosynthesis CL(10:0/10:0/i-15:0/i-24:0) (SMP0597606)

Organism: Rattus norvegicus
Category: Metabolite Pathway / Metabolic
Propagated by homology from SMP0175773

Summary:
Cardiolipin (CL) is an important component of the inner mitochondrial membrane where it constitutes about 20% of the total lipid composition. It is essential for the optimal function of numerous enzymes that are involved in mitochondrial energy metabolism (Wikipedia). Cardiolipin biosynthesis occurs mainly in the mitochondria, but there also exists an alternative synthesis route for CDP-diacylglycerol that takes place in the endoplasmic reticulum. This second route may supplement this pathway. All membrane-localized enzymes are coloured dark green in the image. First, dihydroxyacetone phosphate (or glycerone phosphate) from glycolysis is used by the cytosolic enzyme glycerol-3-phosphate dehydrogenase [NAD(+)] to synthesize sn-glycerol 3-phosphate. Second, the mitochondrial outer membrane enzyme glycerol-3-phosphate acyltransferase esterifies an acyl-group to the sn-1 position of sn-glycerol 3-phosphate to form 1-acyl-sn-glycerol 3-phosphate (lysophosphatidic acid or LPA). Third, the enzyme 1-acyl-sn-glycerol-3-phosphate acyltransferase converts LPA into phosphatidic acid (PA or 1,2-diacyl-sn-glycerol 3-phosphate) by esterifying an acyl-group to the sn-2 position of the glycerol backbone. PA is then transferred to the inner mitochondrial membrane to continue cardiolipin synthesis. Fourth, magnesium-dependent phosphatidate cytidylyltransferase catalyzes the conversion of PA into CDP-diacylglycerol. Fifth, CDP-diacylglycerol--glycerol-3-phosphate 3-phosphatidyltransferase synthesizes phosphatidylglycerophosphate (PGP). Sixth, phosphatidylglycerophosphatase and protein-tyrosine phosphatase dephosphorylates PGP to form phosphatidylglycerol (PG). Last, cardiolipin synthase catalyzes the synthesis of cardiolipin by transferring a phosphatidyl group from a second CDP-diacylglycerol to PG. It requires a divalent metal cation cofactor.

References:
PMID 15057822, PMID 22673903, PMID 15489334, PMID 15632090